One subsystem of AGORA2 Enterococcus faecalis T11, a genome-scale metabolic model of Enterococcus faecalis T11, version 2.01: 5 reactions and 12 genes.

reaction | equation | compartment | EC | gene rule | PMID
CDP-3,6-dideoxy-D-glucose 2-epimerase | CDP-3,6-dideoxy-D-glucose <-> CDP-3,6-dideoxy-D-mannose | cytosol | - | EFMG_RS03805 or WP_025187362.1 | -
Glucose-1-Phosphate Thymidylyltransferase | dTTP + D-Glucose 1-phosphate + H+ -> dTDP-glucose(2-) + Diphosphate | cytosol | 2.7.7.24 | EFMG_RS13870 or WP_002364387.1 | -
DTDPglucose 4, 6-Dehydratase | dTDP-glucose(2-) -> dTDP-4-dehydro-6-deoxy-alpha-D-glucose(2-) + H2O | cytosol | 4.2.1.46 | EFMG_RS13775 or WP_002359895.1 or WP_002378507.1 or EFMG_RS13860 | -
ADP:D-ribose-5-phosphate adenylyltransferase | ADP + H+ + alpha-D-Ribose 5-phosphate <-> ADPribose + phosphate | cytosol | - | EFMG_RS10050 or WP_002379336.1 | -
ATP:D-ribose-5-phosphate 1-phosphotransferase | ATP + alpha-D-Ribose 5-phosphate <-> ADP + H+ + D-Ribose 1,5-bisphosphate | cytosol | - | WP_002356618.1 or EFMG_RS14980 | -

Genes: EFMG_RS03805, WP_025187362.1, EFMG_RS13870, WP_002364387.1, EFMG_RS10050, WP_002379336.1, WP_002356618.1, EFMG_RS14980, EFMG_RS13775, WP_002359895.1, WP_002378507.1, EFMG_RS13860

Subsystem: Nucleotide sugar metabolism